# De Novo Triacylglycerol Biosynthesis TG(i-24:0/13:0/10:0) (PW167430)

Organism: Bos taurus
Category: Metabolic
Propagated by homology from PW043412

## Summary
A triglyceride (TG, triacylglycerol, TAG, or triacylglyceride) is an ester derived from glycerol and three fatty acids. Triglycerides are the main constituents of body fat in humans and other animals, as well as vegetable fat. They are also present in the blood to enable the bidirectional transference of adipose fat and blood glucose from the liver, and are a major component of human skin oils. (Wikipedia) De novo biosynthesis of triglycerides is also known as the phosphatidic acid pathway, and it is mainly associated with the liver and adipose tissue. All membrane-localized enzymes are coloured dark green in the image. First, dihydroxyacetone phosphate (or glycerone phosphate) from glycolysis is used by the cytosolic enzyme glycerol-3-phosphate dehydrogenase [NAD(+)] to synthesize sn-glycerol 3-phosphate. Second, the mitochondrial outer membrane enzyme glycerol-3-phosphate acyltransferase esterifies an acyl-group to the sn-1 position of sn-glycerol 3-phosphate to form 1-acyl-sn-glycerol 3-phosphate (lysophosphatidic acid or LPA). The next three steps are localized to the endoplasmic reticulum membrane. The enzyme 1-acyl-sn-glycerol-3-phosphate acyltransferase converts LPA into phosphatidic acid (1,2-diacyl-sn-glycerol 3-phosphate) by esterifying an acyl-group to the sn-2 position of the glycerol backbone. Next, magnesium-dependent phosphatidate phosphatase catalyzes the conversion of phosphatidic acid into diacylglycerol. Last, the enzyme diacylglycerol O-acyltransferase synthesizes triacylglycerol from diacylglycerol and a fatty acyl-CoA.

## Reactions among these elements
1. Dihydroxyacetone phosphate + NADH => Glycerol 3-phosphate + NAD; catalysed by Glycerol-3-phosphate dehydrogenase [NAD(+)], cytoplasmic (GPD1)
2. Isotetracosanoyl-CoA + Glycerol 3-phosphate => Coenzyme A + LysoPA(i-24:0/0:0); catalysed by Glycerol-3-phosphate acyltransferase (GNPAT)
3. LysoPA(i-24:0/0:0) + Tridecanoyl-CoA => Coenzyme A + PA(i-24:0/13:0); catalysed by 1-Acyl-sn-glycerol-3-phosphate acyltransferase (AGPAT1)
4. PA(i-24:0/13:0) + Water => DG(i-24:0/13:0/0:0) + Phosphate; catalysed by Phosphatidate phosphatase
5. DG(i-24:0/13:0/0:0) + Decanoyl-CoA => TG(i-24:0/13:0/10:0) + Coenzyme A; catalysed by Diacylglycerol O-acyltransferase

## Proteins
Glycerol-3-phosphate dehydrogenase [NAD(+)], cytoplasmic (GPD1, Q5EA88)

## Metabolites
Coenzyme A; Decanoyl-CoA; DG(i-24:0/13:0/0:0); Dihydroxyacetone phosphate; Glycerol 3-phosphate; Hydrogen Ion; Isotetracosanoyl-CoA; LysoPA(i-24:0/0:0); NAD; NADH; PA(i-24:0/13:0); Phosphate; TG(i-24:0/13:0/10:0); Tridecanoyl-CoA; Water